Cardiolipin Biosynthesis CL(20:3(11Z,14Z,17Z)/18:0/18:0/16:1(9Z)) (SMP0694288)

Organism: Rattus norvegicus
Category: Metabolite Pathway / Metabolic
Propagated by homology from SMP0238388

Summary
Cardiolipin (CL) is an important component of the inner mitochondrial membrane where it constitutes about 20% of the total lipid composition. It is essential for the optimal function of numerous enzymes that are involved in mitochondrial energy metabolism (Wikipedia). Cardiolipin biosynthesis occurs mainly in the mitochondria, but there also exists an alternative synthesis route for CDP-diacylglycerol that takes place in the endoplasmic reticulum. This second route may supplement this pathway. All membrane-localized enzymes are coloured dark green in the image. First, dihydroxyacetone phosphate (or glycerone phosphate) from glycolysis is used by the cytosolic enzyme glycerol-3-phosphate dehydrogenase [NAD(+)] to synthesize sn-glycerol 3-phosphate. Second, the mitochondrial outer membrane enzyme glycerol-3-phosphate acyltransferase esterifies an acyl-group to the sn-1 position of sn-glycerol 3-phosphate to form 1-acyl-sn-glycerol 3-phosphate (lysophosphatidic acid or LPA). Third, the enzyme 1-acyl-sn-glycerol-3-phosphate acyltransferase converts LPA into phosphatidic acid (PA or 1,2-diacyl-sn-glycerol 3-phosphate) by esterifying an acyl-group to the sn-2 position of the glycerol backbone. PA is then transferred to the inner mitochondrial membrane to continue cardiolipin synthesis. Fourth, magnesium-dependent phosphatidate cytidylyltransferase catalyzes the conversion of PA into CDP-diacylglycerol. Fifth, CDP-diacylglycerol--glycerol-3-phosphate 3-phosphatidyltransferase synthesizes phosphatidylglycerophosphate (PGP). Sixth, phosphatidylglycerophosphatase and protein-tyrosine phosphatase dephosphorylates PGP to form phosphatidylglycerol (PG). Last, cardiolipin synthase catalyzes the synthesis of cardiolipin by transferring a phosphatidyl group from a second CDP-diacylglycerol to PG. It requires a divalent metal cation cofactor.

References
PMID 15057822, PMID 22673903, PMID 15489334, PMID 15632090